One subsystem of Path2Models BMID000000142344, a genome-scale metabolic model of Solibacillus silvestris (strain StLB046): 3 reactions and 2 genes.
The model assigns no subsystems; reactions are grouped by the KEGG pathway of their KEGG reaction, so a group may be only a fragment of its pathway. Arrows are two-way because the pipeline did not curate directions.

1. L-Valine:2-oxoglutarate aminotransferase, EC 2.6.1.42, 2.6.1.6
   3-methyl-2-oxobutanoate + L-glutamate <=> L-valine zwitterion + 2-oxoglutarate  (intracellular)
   Genes: SSIL_2829 or SSIL_1713
   KEGG R01214

2. L-Isoleucine:2-oxoglutarate aminotransferase, EC 2.6.1.42, 2.6.1.67
   2-oxoglutarate + L-isoleucine zwitterion <=> (S)-3-methyl-2-oxovalerate + L-glutamate  (intracellular)
   Genes: SSIL_2829 or SSIL_1713
   KEGG R02199

3. L-Leucine:2-oxoglutarate aminotransferase, EC 2.6.1.42, 2.6.1.6, 2.6.1.67
   4-methyl-2-oxopentanoate + L-glutamate <=> L-leucine zwitterion + 2-oxoglutarate  (intracellular)
   Genes: SSIL_2829 or SSIL_1713
   KEGG R01090

Subsystem: Glucosinolate biosynthesis